Biotin metabolism in an organism or community that the file does not name
Subsystem of tarmodel (hongzhonglu/AlphaGEM), a genome-scale metabolic model of an organism or community that the file does not name. It holds 5 reactions and 5 genes.

1. 8-amino-7-oxononanoate synthase (r_0094)
   H+ + L-alanine + pimeloyl-CoA → 8-amino-7-oxononanoate + CO2 + CoA  (cytosol)
   Evidence: PMID 16269718
   KEGG R03210; MetaNetX MNXR95854
   Note: model.S(601,77) curated (PR #222)

2. adenosylmethionine-8-amino-7-oxononanoate transaminase (r_0146), EC 2.6.1.62
   8-amino-7-oxononanoate + S-adenosyl-L-methionine ⇌ 7,8-diaminononanoate + S-adenosyl-4-methylthio-2-oxobutanoate  (cytosol)
   Genes: Q5A975 or Q59ZF3
   KEGG R03231; MetaNetX MNXR95806

3. dethiobiotin synthase (r_0335), EC 6.3.3.3
   7,8-diaminononanoate + ATP + CO2 ⇌ ADP + dethiobiotin + 3 H+ + phosphate  (cytosol)
   Genes: A0A1D8PS31
   KEGG R03182; MetaNetX MNXR97180

4. biotin synthase (r_0229), EC 2.8.1.6
   dethiobiotin + polysulphur ⇌ biotin + 2 H+  (cytosol)
   Genes: A0A1D8PS33

5. biotin-[acetyl-CoA-carboxylase] ligase (r_0230), EC 6.3.4.-, 6.3.4.10, 6.3.4.11, 6.3.4.15, 6.3.4.9
   ATP + biotin + H+ → biotinyl-5'-AMP + diphosphate  (cytosol)
   Genes: A0A1D8PUA1
   Evidence: PMID 9688262
   KEGG R01074; MetaNetX MNXR96208

Genes: Q5A975, Q59ZF3, A0A1D8PS33, A0A1D8PUA1, A0A1D8PS31